Anaplerotic Reactions in Pyramidobacter piscolens W5455
Subsystem of EMBL GEMs Pyramidobacter piscolens W5455, a genome-scale metabolic model of Pyramidobacter piscolens W5455. It holds 4 reactions and 3 genes.
The model file names no subsystems; reactions are grouped by the subsystem or pathway that their identifiers have in BiGG, VMH, KEGG or MetaCyc, so a group may be only a fragment of its pathway.

- L-Malate + Nicotinamide adenine dinucleotide → CO2 + Nicotinamide adenine dinucleotide - reduced + Pyruvate in the cytosol. Malic enzyme (NAD) (EC 1.1.1.39), encoded by MWL86_RS06300 [WP_009165858_1].
- L-Malate + Nicotinamide adenine dinucleotide phosphate → CO2 + Nicotinamide adenine dinucleotide phosphate - reduced + Pyruvate in the cytosol. Malic enzyme (NADP) (EC 1.1.1.40), encoded by MWL86_RS06300 [WP_009165858_1].
- H2O + Diphosphate → H+ + 2 Phosphate in the cytosol. Inorganic diphosphatase (EC 3.6.1.1), encoded by WP_009166020.1 or mazG [WP_009166181_1].
- H2O + Inorganic triphosphate → H+ + Phosphate + Diphosphate in the cytosol. Inorganic triphosphatase (EC 3.6.1.25), encoded by WP_009166020.1.